SRR9275479.asm1 (Gibbons-Lab/2021_microbiome_course_data): Valine, leucine, and isoleucine metabolism
Organism: an organism or community that the file does not name
18 reactions and 16 genes.
The model file names no subsystems; reactions are grouped by the subsystem or pathway that their identifiers have in BiGG, VMH, KEGG or MetaCyc, so a group may be only a fragment of its pathway.

- (R)-2,3-Dihydroxy-3-methylbutanoate => 3-Methyl-2-oxobutanoate + H2O in the cytosol. Dihydroxy-acid dehydratase (2,3-dihydroxy-3-methylbutanoate) (EC 4.2.1.9), encoded by k141_28_88.
- 3-Methyl-2-oxobutanoate + Acetyl-CoA + H2O => 3-Carboxy-3-hydroxy-4-methylpentanoate + Coenzyme A + H+ in the cytosol. 2-isopropylmalate synthase (EC 2.3.3.13), encoded by k141_35_150.
- 2-Isopropylmaleate + H2O <=> 3-Carboxy-3-hydroxy-4-methylpentanoate in the cytosol. 2-isopropylmalate hydratase (EC 4.2.1.33), encoded by k141_35_181 or k141_35_182 or (k141_35_181 and k141_35_182).
- 2-Oxoglutarate + L-Valine <=> 3-Methyl-2-oxobutanoate + L-Glutamate in the cytosol. Valine transaminase (EC 2.6.1.42, 2.6.1.6), encoded by k141_15_68.
- 3-Methyl-2-oxobutanoate + L-Alanine <=> Pyruvate + L-Valine in the cytosol. Valine-pyruvate aminotransferase (EC 2.6.1.66), encoded by k141_21_24.
- 2-Oxobutanoate + H+ + Pyruvate => (S)-2-Aceto-2-hydroxybutanoate + CO2 in the cytosol. 2-aceto-2-hydroxybutanoate synthase (EC 2.2.1.6), encoded by k141_35_222 or k141_35_223 or (k141_35_222 and k141_35_223).
- (S)-2-Aceto-2-hydroxybutanoate + H+ + Nicotinamide adenine dinucleotide phosphate - reduced <=> (R)-2,3-Dihydroxy-3-methylpentanoate + Nicotinamide adenine dinucleotide phosphate in the cytosol. Ketol-acid reductoisomerase (2-Acetolactate) (EC 1.1.1.86), encoded by k141_35_86 or k141_35_87.
- (R)-2,3-Dihydroxy-3-methylpentanoate => (S)-3-Methyl-2-oxopentanoate + H2O in the cytosol. Dihydroxy-acid dehydratase (2,3-dihydroxy-3-methylpentanoate) (EC 4.2.1.9), encoded by k141_28_88.
- 2-Oxoglutarate + L-Isoleucine <=> (S)-3-Methyl-2-oxopentanoate + L-Glutamate in the cytosol. Isoleucine transaminase (EC 2.6.1.42), encoded by k141_15_68 or k141_35_79.
- 2-Oxoglutarate + L-Leucine <=> 4-Methyl-2-oxopentanoate + L-Glutamate in the cytosol. Leucine transaminase (EC 2.6.1.42, 2.6.1.6, 2.6.1.67), encoded by k141_15_68 or k141_35_79.
- H+ + 2 Pyruvate => (S)-2-Acetolactate + CO2 in the cytosol. Acetolactate synthase (EC 2.2.1.6), encoded by k141_35_222 or k141_35_223 or (k141_35_222 and k141_35_223).
- (R)-2,3-Dihydroxy-3-methylbutanoate + Nicotinamide adenine dinucleotide phosphate <=> (S)-2-Acetolactate + H+ + Nicotinamide adenine dinucleotide phosphate - reduced in the cytosol. Ketol-acid reductoisomerase (2,3-dihydroxy-3-methylbutanoate) (EC 1.1.1.383, 1.1.1.86), encoded by k141_35_86 or k141_35_87.
- 2 methylbutyraldehyde + Nicotinamide adenine dinucleotide - reduced <=> H+ + Isobutanol + Nicotinamide adenine dinucleotide in the cytosol. IBHH, encoded by k141_28_229 or k141_28_312.
- 3-Carboxy-2-hydroxy-4-methylpentanoate + Nicotinamide adenine dinucleotide => 3-Carboxy-4-methyl-2-oxopentanoate + H+ + Nicotinamide adenine dinucleotide - reduced in the cytosol. 3-isopropylmalate dehydrogenase (EC 1.1.1.85), encoded by k141_26_3.
- 3-Carboxy-4-methyl-2-oxopentanoate + H+ => 4-Methyl-2-oxopentanoate + CO2 in the cytosol. 2-Oxo-4-methyl-3-carboxypentanoate decarboxylation (EC 1.1.1.85), encoded by k141_26_3 (can also be spontaneous).
- 3-Carboxy-2-hydroxy-4-methylpentanoate <=> 2-Isopropylmaleate + H2O in the cytosol. 3-isopropylmalate dehydratase (EC 4.2.1.33), encoded by k141_35_181 or k141_35_182 or (k141_35_181 and k141_35_182).
- L-Threonine => 2-Oxobutanoate + Ammonium in the cytosol. L-threonine deaminase (EC 4.3.1.19), encoded by k141_18_2 or k141_35_222 or k141_35_223 or k141_5_34.
- 2-Oxobutanoate + Hydroxy ethyl Thiamin diphosphate => (S)-2-Aceto-2-hydroxybutanoate + Thiamine diphosphate in the cytosol. Isoleucine biosynthesi step i, encoded by k141_35_223 or (k141_35_222 and k141_35_223).

Genes: k141_35_222, k141_35_223, k141_28_88, k141_28_229, k141_28_312, k141_15_68, k141_35_79, k141_26_3, k141_35_181, k141_35_182, k141_35_150, k141_35_86, k141_35_87, k141_18_2, k141_5_34, k141_21_24